One subsystem of KBase model GCF_000829395.1, a genome-scale metabolic model of Paucilactobacillus hokkaidonensis JCM 18461: 3 reactions and 4 genes.
The model file names no subsystems; reactions are grouped by the subsystem or pathway that their identifiers have in BiGG, VMH, KEGG or MetaCyc, so a group may be only a fragment of its pathway.

reaction | equation | compartment | EC | gene rule | PMID
(S)-3-Hydroxybutanoyl-CoA:NADP+ oxidoreductase | NADP + (S)-3-Hydroxybutyryl-CoA ⇌ NADPH + H+ + Acetoacetyl-CoA | cytosol | 1.1.1.157 | LOOC260_RS09335 | -
4-Carboxymuconolactone carboxy-lyase | H+ + 4-Carboxymuconolactone → CO2 + 3-oxoadipate-enol-lactone | cytosol | 4.1.1.44 | LOOC260_RS08745 and LOOC260_RS06050 | -
4-oxalocrotonate tautomerase | 2-Hydroxymuconate → 4-Oxalocrotonate | cytosol | 5.3.2.-, 5.3.2.6 | LOOC260_RS05115 | -

Genes: LOOC260_RS09335, LOOC260_RS08745, LOOC260_RS06050, LOOC260_RS05115

Subsystem: Benzoate degradation